# Metabolic pathways - Christiangramia forsetii (part 4 of 6)
KEGG pathway gfo01100
Organism: Christiangramia forsetii (Prokaryotes > Bacteria > Bacteroidota > Christiangramia)
Genes are placed on KEGG's reference pathway by orthology. The organism may not use every step.

Methionine degradation (module M00035, partly present):
1. L-Methionine <=> S-Adenosyl-L-methionine. Orthophosphate + Diphosphate + S-Adenosyl-L-methionine <=> ATP + L-Methionine + H2O (R00177, EC 2.5.1.6). Catalysed by S-adenosylmethionine synthetase: metK (GFO_0314).
2. S-Adenosyl-L-methionine <=> S-Adenosyl-L-homocysteine. Reaction R04858. No gene is listed for this step.
3. S-Adenosyl-L-homocysteine <=> L-Homocysteine. S-Adenosyl-L-homocysteine + H2O <=> Adenosine + L-Homocysteine (R00192, EC 3.13.2.1). Catalysed by adenosylhomocysteinase: ahcY (GFO_3067).
4. L-Serine + L-Homocysteine <=> L-Cystathionine. L-Serine + L-Homocysteine <=> L-Cystathionine + H2O (R01290, EC 4.2.1.22). Catalysed by cystathionine beta-synthase: GFO_1794, GFO_2397.

C1-unit interconversion, prokaryotes (module M00140, partly present):
1. Tetrahydrofolate <=> 5,10-Methylenetetrahydrofolate. 5,10-Methylenetetrahydrofolate + Glycine + H2O <=> Tetrahydrofolate + L-Serine (R00945, EC 2.1.2.1). Catalysed by glycine hydroxymethyltransferase: glyA (GFO_2262).
2. 5,10-Methylenetetrahydrofolate <=> 5,10-Methenyltetrahydrofolate. 5,10-Methylenetetrahydrofolate + NADP+ <=> 5,10-Methenyltetrahydrofolate + NADPH (R01220, EC 1.5.1.5). Catalysed by methylenetetrahydrofolate dehydrogenase (NADP+) / methenyltetrahydrofolate cyclohydrolase: folD (GFO_2795).
3. 5,10-Methenyltetrahydrofolate <=> 10-Formyltetrahydrofolate. 5,10-Methenyltetrahydrofolate + H2O <=> 10-Formyltetrahydrofolate + H+ (R01655, EC 3.5.4.9). Catalysed by methylenetetrahydrofolate dehydrogenase (NADP+) / methenyltetrahydrofolate cyclohydrolase: folD.
4. 10-Formyltetrahydrofolate <=> Tetrahydrofolate. Reaction R00943. No gene is listed for this step.

Propanoyl-CoA metabolism, propanoyl-CoA => succinyl-CoA (module M00741, partly present):
1. Propanoyl-CoA <=> (S)-Methylmalonyl-CoA. ATP + Propanoyl-CoA + HCO3- <=> ADP + Orthophosphate + (S)-Methylmalonyl-CoA (R01859, EC 6.4.1.3). Catalysed by propionyl-CoA carboxylase beta subunit: GFO_0976.
2. (S)-Methylmalonyl-CoA <=> (R)-Methylmalonyl-CoA. (R)-Methylmalonyl-CoA <=> (S)-Methylmalonyl-CoA (R02765, EC 5.1.99.1). Catalysed by methylmalonyl-CoA/ethylmalonyl-CoA epimerase: GFO_3335.
3. (R)-Methylmalonyl-CoA <=> Succinyl-CoA (R00833, EC 5.4.99.2). Catalysed by methylmalonyl-CoA mutase: mutB (GFO_0809), mutA (GFO_0810).

Assimilatory sulfate reduction, sulfate => H2S (module M00176, partly present):
1. Sulfate <=> Adenylyl sulfate. ATP + Sulfate <=> Diphosphate + Adenylyl sulfate (R00529, EC 2.7.7.4). Catalysed by sulfate adenylyltransferase subunit 1: cysN (GFO_0325); sulfate adenylyltransferase subunit 2: cysD (GFO_0324).
2. Adenylyl sulfate <=> 3'-Phosphoadenylyl sulfate. Reaction R00509. No gene is listed for this step.
3. 3'-Phosphoadenylyl sulfate <=> Sulfite. Thioredoxin + 3'-Phosphoadenylyl sulfate <=> Thioredoxin disulfide + Sulfite + Adenosine 3',5'-bisphosphate (R02021, EC 1.8.4.8). Catalysed by phosphoadenosine phosphosulfate reductase: cysH (GFO_0323).
4. Sulfite <=> Hydrogen sulfide. Hydrogen sulfide + 6 Oxidized ferredoxin + 3 H2O <=> Sulfite + 6 Reduced ferredoxin + 6 H+ (R00859, EC 1.8.7.1). Catalysed by sulfite reductase (ferredoxin): sir (GFO_0327).

Isoleucine biosynthesis, pyruvate => 2-oxobutanoate (module M00535, partly present):
1. Pyruvate <=> (R)-2-Methylmalate. Reaction R07399. No gene is listed for this step.
2. (R)-2-Methylmalate <=> 2-Methylmaleate. (R)-2-Methylmalate <=> 2-Methylmaleate + H2O (R03896, EC 4.2.1.35). Catalysed by 3-isopropylmalate/(R)-2-methylmalate dehydratase large subunit: leuC; 3-isopropylmalate/(R)-2-methylmalate dehydratase small subunit: leuD.
3. 2-Methylmaleate <=> D-erythro-3-Methylmalate. 2-Methylmaleate + H2O <=> D-erythro-3-Methylmalate (R03898, EC 4.2.1.35). Catalysed by 3-isopropylmalate/(R)-2-methylmalate dehydratase large subunit: leuC; 3-isopropylmalate/(R)-2-methylmalate dehydratase small subunit: leuD.
4. D-erythro-3-Methylmalate <=> 2-Oxobutanoate. 2-Oxobutanoate + CO2 + NADH + H+ <=> D-erythro-3-Methylmalate + NAD+ (R00994, EC 1.1.1.85). Catalysed by 3-isopropylmalate dehydrogenase: leuB.

Guanine ribonucleotide degradation, GMP => Urate (module M00959, partly present):
1. GMP <=> Guanosine. GMP + H2O <=> Guanosine + Orthophosphate (R01227, EC 3.1.3.5). Catalysed by 5'-nucleotidase: GFO_0643; 5'/3'-nucleotidase: surE; 5'-nucleotidase / UDP-sugar diphosphatase: ushA.
2. Guanosine <=> Guanine. Guanosine + Orthophosphate <=> Guanine + alpha-D-Ribose 1-phosphate (R02147, EC 2.4.2.1). Catalysed by purine-nucleoside phosphorylase: punA; purine-nucleoside phosphorylase: deoD.
3. Guanine <=> Xanthine. Reaction R01676. No gene is listed for this step.
4. Xanthine <=> Urate. Reaction R02103 (GFO_0443, GFO_0442, GFO_0441), as in step 7 of module M00958.

CMP-Pse5Ac7Ac biosynthesis, UDP-GlcNAc => CMP-Pse5Ac7Ac (module M01007, partly present):
1. UDP-N-acetyl-alpha-D-glucosamine <=> UDP-2-acetamido-2,6-dideoxy-beta-L-arabino-hexos-4-ulose. UDP-N-acetyl-alpha-D-glucosamine <=> UDP-2-acetamido-2,6-dideoxy-beta-L-arabino-hexos-4-ulose + H2O (R09697, EC 4.2.1.115). Catalysed by UDP-N-acetylglucosamine 4,6-dehydratase: GFO_2028.
2. UDP-2-acetamido-2,6-dideoxy-beta-L-arabino-hexos-4-ulose <=> UDP-4-amino-4,6-dideoxy-N-acetyl-beta-L-altrosamine. Reaction R09825. No gene is listed for this step.
3. UDP-4-amino-4,6-dideoxy-N-acetyl-beta-L-altrosamine <=> UDP-2,4-bis(acetamido)-2,4,6-trideoxy-beta-L-altropyranose. Reaction R09842. No gene is listed for this step.
4. UDP-2,4-bis(acetamido)-2,4,6-trideoxy-beta-L-altropyranose <=> 2,4-Bis(acetamido)-2,4,6-trideoxy-beta-L-altropyranose. UDP-2,4-bis(acetamido)-2,4,6-trideoxy-beta-L-altropyranose + H2O <=> 2,4-Bis(acetamido)-2,4,6-trideoxy-beta-L-altropyranose + UDP (R09834, EC 3.6.1.57). Catalysed by UDP-2,4-diacetamido-2,4,6-trideoxy-beta-L-altropyranose hydrolase: GFO_2022.
5. 2,4-Bis(acetamido)-2,4,6-trideoxy-beta-L-altropyranose <=> Pseudaminic acid. 2,4-Bis(acetamido)-2,4,6-trideoxy-beta-L-altropyranose + Phosphoenolpyruvate + H2O <=> Pseudaminic acid + Orthophosphate (R09841, EC 2.5.1.97). Catalysed by pseudaminic acid synthase: NeuB (GFO_2016).
6. Pseudaminic acid <=> CMP-pseudaminic acid. Reaction R09843. No gene is listed for this step.

Serine biosynthesis, glycerate-3P => serine (module M00020, partly present):
1. 3-Phospho-D-glycerate <=> 3-Phosphonooxypyruvate. 3-Phospho-D-glycerate + NAD+ <=> 3-Phosphonooxypyruvate + NADH + H+ (R01513, EC 1.1.1.95). Catalysed by D-3-phosphoglycerate dehydrogenase / 2-oxoglutarate reductase: serA (GFO_0734), serA (GFO_1469), serA (GFO_3512).
2. 3-Phosphonooxypyruvate <=> O-Phospho-L-serine. O-Phospho-L-serine + 2-Oxoglutarate <=> 3-Phosphonooxypyruvate + L-Glutamate (R04173, EC 2.6.1.52). Catalysed by phosphoserine aminotransferase: serC (GFO_1470).
3. O-Phospho-L-serine <=> L-Serine. Reaction R00582. No gene is listed for this step.

Polyamine biosynthesis, arginine => agmatine => putrescine => spermidine (module M00133, partly present):
1. L-Arginine <=> Agmatine. L-Arginine <=> Agmatine + CO2 (R00566, EC 4.1.1.19). Catalysed by arginine decarboxylase: speA (GFO_3625).
2. Agmatine <=> Putrescine. Reaction R01157. No gene is listed for this step.
3. New starting compound: S-Adenosyl-L-methionine <=> S-Adenosylmethioninamine. Reaction R00178. No gene is listed for this step.
4. S-Adenosylmethioninamine + Putrescine <=> Spermidine. S-Adenosylmethioninamine + Putrescine <=> 5'-Methylthioadenosine + Spermidine (R01920, EC 2.5.1.16). Catalysed by spermidine synthase: GFO_1257.

dTDP-L-olivose biosynthesis (module M00801, partly present):
1. dTDP-4-oxo-6-deoxy-D-glucose <=> dTDP-3,4-dioxo-2,6-dideoxy-D-glucose. dTDP-4-oxo-6-deoxy-D-glucose <=> dTDP-3,4-dioxo-2,6-dideoxy-D-glucose + H2O (R05518, EC 4.2.1.159). Catalysed by dTDP-4-dehydro-6-deoxy-alpha-D-glucopyranose 2,3-dehydratase: GFO_2035.
2. dTDP-3,4-dioxo-2,6-dideoxy-D-glucose <=> dTDP-4-oxo-2,6-dideoxy-D-glucose. dTDP-3,4-dioxo-2,6-dideoxy-D-glucose + NADPH + H+ <=> dTDP-4-oxo-2,6-dideoxy-D-glucose + NADP+ (R05526, EC 1.1.1.384). Catalysed by dTDP-3,4-didehydro-2,6-dideoxy-alpha-D-glucose 3-reductase: GFO_2034.
3. dTDP-4-oxo-2,6-dideoxy-D-glucose <=> dTDP-4-oxo-2,6-dideoxy-L-mannose. Reaction R08597. No gene is listed for this step.
4. dTDP-4-oxo-2,6-dideoxy-L-mannose <=> dTDP-L-olivose. Reaction R06434. No gene is listed for this step.

Lutein biosynthesis, plants, lycopene => lutein (module M01040, partly present):
1. Lycopene <=> delta-Carotene. Reaction R06963. No gene is listed for this step.
2. delta-Carotene <=> alpha-Carotene (R06962, EC 5.5.1.19). Catalysed by lycopene beta-cyclase: crtY.
3. alpha-Carotene <=> Zeinoxanthin. alpha-Carotene + 2 Reduced ferredoxin + H+ + Oxygen <=> Zeinoxanthin + 2 Oxidized ferredoxin + H2O (R07530, EC 1.14.15.24). Catalysed by beta-carotene 3-hydroxylase: crtZ.
4. Zeinoxanthin <=> Lutein. Reaction R07531. No gene is listed for this step.

Further reactions:
(S)-3-Hydroxyhexadecanoyl-CoA <=> 3-Oxopalmitoyl-CoA. (S)-3-Hydroxyhexadecanoyl-CoA + NAD+ <=> 3-Oxopalmitoyl-CoA + NADH + H+ (R04737, EC 1.1.1.35). Catalysed by 3-hydroxyacyl-CoA dehydrogenase: GFO_1047.
3-Oxopalmitoyl-CoA <=> Tetradecanoyl-CoA + Acetyl-CoA. Tetradecanoyl-CoA + Acetyl-CoA <=> CoA + 3-Oxopalmitoyl-CoA (R03991, EC 2.3.1.16). Catalysed by acetyl-CoA acyltransferase: fadA.
(S)-3-Hydroxytetradecanoyl-CoA <=> 3-Oxotetradecanoyl-CoA. (S)-3-Hydroxytetradecanoyl-CoA + NAD+ <=> 3-Oxotetradecanoyl-CoA + NADH (R04739, EC 1.1.1.35). Catalysed by 3-hydroxyacyl-CoA dehydrogenase: GFO_1047.
3-Oxotetradecanoyl-CoA <=> Lauroyl-CoA + Acetyl-CoA. Lauroyl-CoA + Acetyl-CoA <=> CoA + 3-Oxotetradecanoyl-CoA (R03858, EC 2.3.1.16). Catalysed by acetyl-CoA acyltransferase: fadA.
(S)-3-Hydroxydodecanoyl-CoA <=> 3-Oxododecanoyl-CoA. (S)-3-Hydroxydodecanoyl-CoA + NAD+ <=> 3-Oxododecanoyl-CoA + NADH + H+ (R04741, EC 1.1.1.35). Catalysed by 3-hydroxyacyl-CoA dehydrogenase: GFO_1047.
3-Oxododecanoyl-CoA <=> Decanoyl-CoA + Acetyl-CoA. Decanoyl-CoA + Acetyl-CoA <=> CoA + 3-Oxododecanoyl-CoA (R04742, EC 2.3.1.16). Catalysed by acetyl-CoA acyltransferase: fadA.
(S)-Hydroxydecanoyl-CoA <=> 3-Oxodecanoyl-CoA. (S)-Hydroxydecanoyl-CoA + NAD+ <=> 3-Oxodecanoyl-CoA + NADH + H+ (R04743, EC 1.1.1.35). Catalysed by 3-hydroxyacyl-CoA dehydrogenase: GFO_1047.
3-Oxodecanoyl-CoA <=> Octanoyl-CoA + Acetyl-CoA. Octanoyl-CoA + Acetyl-CoA <=> CoA + 3-Oxodecanoyl-CoA (R03778, EC 2.3.1.16). Catalysed by acetyl-CoA acyltransferase: fadA.
(S)-3-Hydroxyoctanoyl-CoA <=> 3-Oxooctanoyl-CoA. (S)-3-Hydroxyoctanoyl-CoA + NAD+ <=> 3-Oxooctanoyl-CoA + NADH + H+ (R04745, EC 1.1.1.35). Catalysed by 3-hydroxyacyl-CoA dehydrogenase: GFO_1047.
3-Oxooctanoyl-CoA <=> Hexanoyl-CoA + Acetyl-CoA. Hexanoyl-CoA + Acetyl-CoA <=> CoA + 3-Oxooctanoyl-CoA (R04747, EC 2.3.1.16). Catalysed by acetyl-CoA acyltransferase: fadA.
(S)-Hydroxyhexanoyl-CoA <=> 3-Oxohexanoyl-CoA. (S)-Hydroxyhexanoyl-CoA + NAD+ <=> 3-Oxohexanoyl-CoA + NADH + H+ (R04748, EC 1.1.1.35). Catalysed by 3-hydroxyacyl-CoA dehydrogenase: GFO_1047.
3-Oxohexanoyl-CoA <=> Butanoyl-CoA + Acetyl-CoA. Acetyl-CoA + Butanoyl-CoA <=> CoA + 3-Oxohexanoyl-CoA (R01177, EC 2.3.1.16, 2.3.1.9). Catalysed by acetyl-CoA C-acetyltransferase: GFO_1326, atoB; acetyl-CoA acyltransferase: fadA.
Crotonoyl-CoA <=> (S)-3-Hydroxybutanoyl-CoA. (S)-3-Hydroxybutanoyl-CoA <=> Crotonoyl-CoA + H2O (R03026, EC 4.2.1.150). Catalysed by short-chain-enoyl-CoA hydratase: GFO_3215.
(S)-3-Hydroxybutanoyl-CoA <=> Acetoacetyl-CoA. (S)-3-Hydroxybutanoyl-CoA + NAD+ <=> Acetoacetyl-CoA + NADH + H+ (R01975, EC 1.1.1.35). Catalysed by 3-hydroxyacyl-CoA dehydrogenase: GFO_1047.
3-Oxopropanoate <=> 3-Hydroxypropanoate. 3-Hydroxypropanoate + NADP+ <=> 3-Oxopropanoate + NADPH + H+ (R09289, EC 1.1.1.-). Catalysed by 3-hydroxy acid dehydrogenase / malonic semialdehyde reductase: ydfG (GFO_3408).
7,9,12-Octaketide intermediate 3 <=> Octaketide bicyclic intermediate. 7,9,12-Octaketide intermediate 3 <=> Octaketide bicyclic intermediate + H2O (R09305, EC 4.-.-.-). Catalysed by cyclase: GFO_2388.
Catechol <=> 2-Hydroxymuconate semialdehyde. Catechol + Oxygen <=> 2-Hydroxymuconate semialdehyde (R00816, EC 1.13.11.2). Catalysed by catechol 2,3-dioxygenase: GFO_2201.
4-Methylcatechol <=> 2-Hydroxy-5-methyl-cis,cis-muconic semialdehyde. 4-Methylcatechol + Oxygen <=> 2-Hydroxy-5-methyl-cis,cis-muconic semialdehyde (R05295, EC 1.13.11.2). Catalysed by catechol 2,3-dioxygenase: GFO_2201.
3-Oxo-OPC8-CoA <=> OPC6-CoA. OPC6-CoA + Acetyl-CoA <=> CoA + 3-Oxo-OPC8-CoA (R07891, EC 2.3.1.16). Catalysed by acetyl-CoA acyltransferase: fadA.
3-Oxo-OPC6-CoA <=> OPC4-CoA. OPC4-CoA + Acetyl-CoA <=> CoA + 3-Oxo-OPC6-CoA (R07895, EC 2.3.1.16). Catalysed by acetyl-CoA acyltransferase: fadA.
3-Oxo-OPC4-CoA <=> (+)-7-Isojasmonic acid CoA. (+)-7-Isojasmonic acid CoA + Acetyl-CoA <=> CoA + 3-Oxo-OPC4-CoA (R07899, EC 2.3.1.16). Catalysed by acetyl-CoA acyltransferase: fadA.
(2S)-Ethylmalonyl-CoA <=> (2R)-Ethylmalonyl-CoA (R09979, EC 5.1.99.1). Catalysed by methylmalonyl-CoA/ethylmalonyl-CoA epimerase: GFO_3335.
2-Oxoglutarate <=> L-Glutamate. L-Glutamate + NADP+ + H2O <=> 2-Oxoglutarate + Ammonia + NADPH + H+ (R00248, EC 1.4.1.13, 1.4.1.3, 1.4.1.4). Catalysed by glutamate dehydrogenase (NAD(P)+): gdhA (GFO_0726); glutamate dehydrogenase (NADP+): gdhA (GFO_3186); glutamate synthase (NADPH) large chain: gltB (GFO_2908); glutamate synthase (NADPH) small chain: gltD (GFO_2909).
D-Erythrose 4-phosphate + Glycerone phosphate <=> Sedoheptulose 1,7-bisphosphate. Sedoheptulose 1,7-bisphosphate <=> Glycerone phosphate + D-Erythrose 4-phosphate (R01829, EC 4.1.2.13). Catalysed by fructose-bisphosphate aldolase, class II: fbaA.
5-Aminopentanoate <=> 5-Oxopentanoate. 5-Aminopentanoate + 2-Oxoglutarate <=> 5-Oxopentanoate + L-Glutamate (R02274, EC 2.6.1.48). Catalysed by 4-aminobutyrate aminotransferase / (S)-3-amino-2-methylpropionate transaminase / 5-aminovalerate transaminase: gabT.
5-Oxopentanoate <=> Glutarate. 5-Oxopentanoate + NAD+ + H2O <=> Glutarate + NADH + H+ (R02401, EC 1.2.1.20). Catalysed by succinate-semialdehyde dehydrogenase / glutarate-semialdehyde dehydrogenase: GFO_0958, GFO_1513, gabD.
Glutaryl-CoA <=> Crotonoyl-CoA. Glutaryl-CoA + Electron-transferring flavoprotein <=> Crotonoyl-CoA + Reduced electron-transferring flavoprotein + CO2 (R02488, EC 1.3.8.6). Catalysed by glutaryl-CoA dehydrogenase: GFO_0131, GFO_0313.
L-2-Aminoadipate 6-semialdehyde <=> L-2-Aminoadipate (R13037). Catalysed by L-aminoadipate-semialdehyde dehydrogenase: GFO_3401.
Hydroxypyruvate <=> D-Glycerate. D-Glycerate + NAD+ <=> Hydroxypyruvate + NADH + H+ (R01388, EC 1.1.1.81). Catalysed by glyoxylate/hydroxypyruvate reductase: GFO_0312.
Hydroxypyruvate <=> D-Glycerate. D-Glycerate + NADP+ <=> Hydroxypyruvate + NADPH + H+ (R01392, EC 1.1.1.79, 1.1.1.81). Catalysed by glyoxylate/hydroxypyruvate reductase: GFO_0312.
Uridine <=> alpha-D-Ribose 1-phosphate. Uridine + Orthophosphate <=> Uracil + alpha-D-Ribose 1-phosphate (R01876, EC 2.4.2.3). Catalysed by uridine phosphorylase: GFO_1620.
Thiamin monophosphate <=> Thiamin diphosphate. ATP + Thiamin monophosphate <=> ADP + Thiamin diphosphate (R00617, EC 2.7.4.16). Catalysed by thiamine-monophosphate kinase: thiL (GFO_3137).
2-Methoxy-6-all-trans-polyprenyl-1,4-benzoquinol <=> 5-Methoxy-2-methyl-3-(all-trans-polyprenyl)benzene-1,4-diol. S-Adenosyl-L-methionine + 2-Methoxy-6-all-trans-polyprenyl-1,4-benzoquinol <=> S-Adenosyl-L-homocysteine + 5-Methoxy-2-methyl-3-(all-trans-polyprenyl)benzene-1,4-diol (R09737, EC 2.1.1.201). Catalysed by demethylmenaquinone methyltransferase / 2-methoxy-6-polyprenyl-1,4-benzoquinol methylase: ubiE.
D-Glucuronate <=> L-Gulonate. L-Gulonate + NADP+ <=> D-Glucuronate + NADPH + H+ (R01481, EC 1.1.1.2). Catalysed by alcohol dehydrogenase (NADP+): GFO_1874.
Cob(II)yrinate a,c diamide <=> Adenosyl cobyrinate a,c diamide. 2 ATP + 2 Cob(II)yrinate a,c diamide + [Reduced NADPH---hemoprotein reductase] <=> 2 Triphosphate + 2 Adenosyl cobyrinate a,c diamide + [Oxidized NADPH---hemoprotein reductase] (R12184, EC 2.5.1.17). Catalysed by cob(I)alamin adenosyltransferase: GFO_0534.
Phenylacetic acid <=> Phenylacetyl-CoA. ATP + Phenylacetic acid + CoA <=> AMP + Diphosphate + Phenylacetyl-CoA (R02539, EC 6.2.1.30). Catalysed by phenylacetate-CoA ligase: paaK (GFO_1652).
Phenylacetyl-CoA <=> 2-(1,2-Epoxy-1,2-dihydrophenyl)acetyl-CoA. Phenylacetyl-CoA + Oxygen + NADPH + H+ <=> 2-(1,2-Epoxy-1,2-dihydrophenyl)acetyl-CoA + H2O + NADP+ (R09838, EC 1.14.13.149). Catalysed by ring-1,2-phenylacetyl-CoA epoxidase subunit PaaE: GFO_3277.
(3S)-3-Hydroxyadipyl-CoA <=> 3-Oxoadipyl-CoA. (3S)-3-Hydroxyadipyl-CoA + NAD+ <=> 3-Oxoadipyl-CoA + NADH + H+ (R06941, EC 1.1.1.157). Catalysed by 3-hydroxybutyryl-CoA dehydrogenase: GFO_0666.
3-Oxoadipyl-CoA <=> Succinyl-CoA. Succinyl-CoA + Acetyl-CoA <=> CoA + 3-Oxoadipyl-CoA (R00829, EC 2.3.1.16). Catalysed by acetyl-CoA acyltransferase: fadA.
Coproporphyrin III <=> Fe-coproporphyrin III. Fe-coproporphyrin III + 2 H+ <=> Coproporphyrin III + Fe2+ (R11329, EC 4.99.1.9). Catalysed by protoporphyrin/coproporphyrin ferrochelatase: hemH.
Glycine <=> Iminoglycine. Glycine + Oxygen <=> Iminoglycine + Hydrogen peroxide (R07463, EC 1.4.3.19). Catalysed by glycine oxidase: GFO_3011.
(Z)-But-2-ene-1,2,3-tricarboxylate <=> (2S,3R)-3-Hydroxybutane-1,2,3-tricarboxylate. (2S,3R)-3-Hydroxybutane-1,2,3-tricarboxylate <=> (Z)-But-2-ene-1,2,3-tricarboxylate + H2O (R04425, EC 4.2.1.99). Catalysed by aconitate hydratase A / 2-methylisocitrate dehydratase: acnA.
L-Leucine <=> 4-Methyl-2-oxopentanoate. L-Leucine + 2-Oxoglutarate <=> 4-Methyl-2-oxopentanoate + L-Glutamate (R01090, EC 2.6.1.42). Catalysed by branched-chain amino acid aminotransferase: GFO_0499, ilvE.
4-Methyl-2-oxopentanoate + Thiamin diphosphate <=> 3-Methyl-1-hydroxybutyl-ThPP + CO2 (R07601, EC 1.2.4.4). Catalysed by 2-oxoisovalerate dehydrogenase E1 component: GFO_1616.
3-Methyl-1-hydroxybutyl-ThPP + Enzyme N6-(lipoyl)lysine <=> [Dihydrolipoyllysine-residue (2-methylpropanoyl)transferase] S-(3-methylbutanoyl)dihydrolipoyllysine + Thiamin diphosphate (R07602, EC 1.2.4.4). Catalysed by 2-oxoisovalerate dehydrogenase E1 component: GFO_1616.
(S)-3-Hydroxy-3-methylglutaryl-CoA <=> Acetoacetate. (S)-3-Hydroxy-3-methylglutaryl-CoA <=> Acetyl-CoA + Acetoacetate (R01360, EC 4.1.3.4). Catalysed by hydroxymethylglutaryl-CoA lyase: mvaB (GFO_2517).
D-Glyceraldehyde 3-phosphate + Pyruvate <=> 1-Deoxy-D-xylulose 5-phosphate. Pyruvate + D-Glyceraldehyde 3-phosphate <=> 1-Deoxy-D-xylulose 5-phosphate + CO2 (R05636, EC 2.2.1.7). Catalysed by 1-deoxy-D-xylulose-5-phosphate synthase: dxs (GFO_3470).
Oxaloacetate <=> L-Aspartate. L-Aspartate + 2-Oxoglutarate <=> Oxaloacetate + L-Glutamate (R00355, EC 2.6.1.1). Catalysed by aspartate aminotransferase: aatA, aspB.
Coenzyme M 7-mercaptoheptanoylthreonine-phosphate heterodisulfide <=> Coenzyme B + Coenzyme M. Coenzyme M 7-mercaptoheptanoylthreonine-phosphate heterodisulfide + Dihydromethanophenazine <=> Coenzyme B + Coenzyme M + Methanophenazine (R04540, EC 1.8.98.1). Catalysed by heterodisulfide reductase subunit D: GFO_1636.
Anthraniloyl-CoA <=> 2-Methylquinolin-4-ol. Anthraniloyl-CoA + 2 Malonyl-CoA <=> 2-Methylquinolin-4-ol + 3 CO2 + 3 CoA (R12049, EC 2.3.1.-). Catalysed by acyl carrier protein: GFO_1606, GFO_1661, acpP (GFO_3382).
Indoleglycerol phosphate <=> Indole. Indoleglycerol phosphate <=> Indole + D-Glyceraldehyde 3-phosphate (R02340, EC 4.2.1.20). Catalysed by tryptophan synthase alpha chain: trpA; tryptophan synthase beta chain: trpB.
Nitrous oxide <=> Nitrogen. Nitrogen + 2 Ferricytochrome c + H2O <=> Nitrous oxide + 2 Ferrocytochrome c + 2 H+ (R02804, EC 1.7.2.4). Catalysed by nitrous-oxide reductase: nosZ (GFO_1411).
Acetate <=> Acetyl-CoA. ATP + Acetate + CoA <=> AMP + Diphosphate + Acetyl-CoA (R00235, EC 6.2.1.1). Catalysed by acetyl-CoA synthetase: acsA (GFO_1907).
5,10-Methylenetetrahydrofolate <=> 5-Methyltetrahydrofolate. 5-Methyltetrahydrofolate + NAD+ <=> 5,10-Methylenetetrahydrofolate + NADH + H+ (R07168, EC 1.5.1.54). Catalysed by methylenetetrahydrofolate reductase (NADH): metF (GFO_0334).
2-Oxo-3-hydroxy-4-phosphobutanoate <=> O-Phospho-4-hydroxy-L-threonine. O-Phospho-4-hydroxy-L-threonine + 2-Oxoglutarate <=> 2-Oxo-3-hydroxy-4-phosphobutanoate + L-Glutamate (R05085, EC 2.6.1.52). Catalysed by phosphoserine aminotransferase: serC.
3-Amino-2-oxopropyl phosphate <=> Pyridoxine phosphate. 3-Amino-2-oxopropyl phosphate + 1-Deoxy-D-xylulose 5-phosphate <=> Pyridoxine phosphate + Orthophosphate + 2 H2O (R05838, EC 2.6.99.2). Catalysed by pyridoxine 5-phosphate synthase: pdxJ (GFO_0217).
Pyridoxine phosphate <=> Pyridoxal phosphate. Pyridoxine phosphate + Oxygen <=> Hydrogen peroxide + Pyridoxal phosphate (R00278, EC 1.4.3.5). Catalysed by pyridoxamine 5'-phosphate oxidase: pdxH (GFO_1835).
D-Glyceraldehyde 3-phosphate <=> 3-Phospho-D-glycerate. D-Glyceraldehyde 3-phosphate + NADP+ + H2O <=> 3-Phospho-D-glycerate + NADPH + H+ (R01058, EC 1.2.1.9). Catalysed by glyceraldehyde-3-phosphate dehydrogenase (NADP+): gapN (GFO_0735).
Thiamin monophosphate <=> Thiamine. Thiamin monophosphate + H2O <=> Thiamine + Orthophosphate (R02135, EC 3.1.3.100). Catalysed by ribosome biogenesis GTPase / thiamine phosphate phosphatase: engC (GFO_0345).
ADP-glucose <=> Amylose. ADP-glucose + Amylose <=> ADP + Amylose (R02421, EC 2.4.1.21). Catalysed by starch synthase: glgA (GFO_2808), GFO_3545.
Amylose <=> Starch (R02110, EC 2.4.1.18). Catalysed by 1,4-alpha-glucan branching enzyme: glgB (GFO_2997).
L-Threonine <=> 2-Oxobutanoate. L-Threonine <=> 2-Oxobutanoate + Ammonia (R00996, EC 4.3.1.19). Catalysed by threonine dehydratase: GFO_0309, ilvA (GFO_2109).
7,8-Dihydroneopterin 3'-triphosphate <=> 6-Pyruvoyltetrahydropterin. 7,8-Dihydroneopterin 3'-triphosphate <=> 6-Pyruvoyltetrahydropterin + Triphosphate (R04286, EC 4.2.3.12). Catalysed by 6-pyruvoyltetrahydropterin/6-carboxytetrahydropterin synthase: GFO_2362, GFO_3363.
L-Serine <=> O-Acetyl-L-serine. L-Serine + Acetyl-CoA <=> O-Acetyl-L-serine + CoA (R00586, EC 2.3.1.30). Catalysed by serine O-acetyltransferase: cysE (GFO_1531).
Ammonia <=> L-Glutamine. ATP + L-Glutamate + Ammonia <=> ADP + Orthophosphate + L-Glutamine (R00253, EC 6.3.1.2). Catalysed by glutamine synthetase: glnA (GFO_0471).
(2R)-3-Sulfolactate <=> 3-Sulfopyruvate. (2R)-3-Sulfolactate + NAD+ <=> 3-Sulfopyruvate + NADH + H+ (R07136, EC 1.1.1.37). Catalysed by malate dehydrogenase: mdh.
N-Acetylornithine <=> L-Ornithine. N-Acetylornithine + H2O <=> Acetate + L-Ornithine (R00669, EC 3.5.1.16). Catalysed by acetylornithine deacetylase: argE.
3-Dehydrosphinganine <=> Sphinganine. Sphinganine + NADP+ <=> 3-Dehydrosphinganine + NADPH + H+ (R02978, EC 1.1.1.102). Catalysed by 3-dehydrosphinganine reductase: GFO_2259.
L-Ribulose 5-phosphate <=> D-Xylulose 5-phosphate (R05850, EC 5.1.3.4). Catalysed by L-ribulose-5-phosphate 4-epimerase: araD (GFO_0698).
4'-Dephosphorylated 1-PEtN-KDO-lipid A <=> H. pylori KDO-lipid A. 4'-Dephosphorylated 1-PEtN-KDO-lipid A + H2O <=> H. pylori KDO-lipid A + (R)-3-(Tetradecanoyloxy)hexadecanoic acid (R12204, EC 3.1.1.-). Catalysed by lipid A 3-O-deacylase: GFO_3488.
N-Succinyl-L-glutamate <=> L-Glutamate. N-Succinyl-L-glutamate + H2O <=> L-Glutamate + Succinate (R00411, EC 3.5.1.96). Catalysed by succinylglutamate desuccinylase: GFO_1742.
L-Serine <=> Pyruvate. L-Serine <=> Pyruvate + Ammonia (R00220, EC 4.3.1.17, 4.3.1.19). Catalysed by L-serine dehydratase: GFO_2084; threonine dehydratase: GFO_0309, ilvA.
8-Amino-7-(carboxyamino)nonanoate <=> Dethiobiotin. 8-Amino-7-(carboxyamino)nonanoate + ATP <=> Dethiobiotin + ADP + Orthophosphate (R12934, EC 6.3.3.3). Catalysed by dethiobiotin synthetase: bioD.
L-Histidine <=> Hercynine. L-Histidine + 3 S-Adenosyl-L-methionine + H+ <=> Hercynine + 3 S-Adenosyl-L-homocysteine (R01169, EC 2.1.1.44). Catalysed by L-histidine Nalpha-methyltransferase: GFO_0284.
UDP-2-acetamido-2-deoxy-alpha-D-ribo-hex-3-uluronate <=> UDP-2-acetamido-3-amino-2,3-dideoxy-alpha-D-glucuronate. UDP-2-acetamido-2-deoxy-alpha-D-ribo-hex-3-uluronate + L-Glutamate <=> UDP-2-acetamido-3-amino-2,3-dideoxy-alpha-D-glucuronate + 2-Oxoglutarate (R10141, EC 2.6.1.98). Catalysed by UDP-2-acetamido-2-deoxy-ribo-hexuluronate aminotransferase: GFO_0274.
N-Acetylputrescine <=> N4-Acetylaminobutanal. N-Acetylputrescine + H2O + Oxygen <=> N4-Acetylaminobutanal + Ammonia + Hydrogen peroxide (R04025, EC 1.4.3.4). Catalysed by monoamine oxidase: GFO_1974.
(S)-Malate <=> Pyruvate + CO2. (S)-Malate + NADP+ <=> Pyruvate + CO2 + NADPH + H+ (R00216, EC 1.1.1.40). Catalysed by malate dehydrogenase (oxaloacetate-decarboxylating)(NADP+): maeB (GFO_0179).
1-Acyl-sn-glycerol 3-phosphate <=> Phosphatidate. Phosphatidate + CoA <=> 1-Acyl-sn-glycerol 3-phosphate + Acyl-CoA (R02241, EC 2.3.1.51). Catalysed by 1-acyl-sn-glycerol-3-phosphate acyltransferase: GFO_3210, GFO_3250.
Canthaxanthin <=> Phoenicoxanthin. Canthaxanthin + 2 Reduced ferredoxin + H+ + Oxygen <=> Phoenicoxanthin + 2 Oxidized ferredoxin + H2O (R07568, EC 1.14.15.24). Catalysed by beta-carotene 3-hydroxylase: crtZ.
Phoenicoxanthin <=> Astaxanthin. Phoenicoxanthin + 2 Reduced ferredoxin + H+ + Oxygen <=> Astaxanthin + 2 Oxidized ferredoxin + H2O (R07572, EC 1.14.15.24). Catalysed by beta-carotene 3-hydroxylase: crtZ.
1,6-Anhydro-N-acetyl-beta-muramate <=> N-Acetylmuramic acid 6-phosphate. ATP + 1,6-Anhydro-N-acetyl-beta-muramate + H2O <=> ADP + N-Acetylmuramic acid 6-phosphate (R12755, EC 2.7.1.170). Catalysed by anhydro-N-acetylmuramic acid kinase: GFO_2904.
Prephenate <=> 3-(4-Hydroxyphenyl)pyruvate. Prephenate + NAD+ <=> 3-(4-Hydroxyphenyl)pyruvate + CO2 + NADH + H+ (R01728, EC 1.3.1.12). Catalysed by prephenate dehydrogenase: tyrA (GFO_0342).
alpha-D-Glucose 6-phosphate <=> D-Glucose 1-phosphate. D-Glucose 1-phosphate <=> alpha-D-Glucose 6-phosphate (R00959, EC 5.4.2.2). Catalysed by phosphoglucomutase: GFO_1060.
L-Arogenate <=> L-Phenylalanine. L-Arogenate <=> L-Phenylalanine + H2O + CO2 (R00691, EC 4.2.1.51). Catalysed by prephenate dehydratase: pheA.
L-Glutamate 5-semialdehyde <=> L-Glutamate. L-Glutamate 5-semialdehyde + NADP+ + H2O <=> L-Glutamate + NADPH + H+ (R13148, EC 1.2.1.88). Catalysed by 1-pyrroline-5-carboxylate dehydrogenase: GFO_0395.
gamma-L-Glutamyl-L-cysteine <=> Glutathione. ATP + gamma-L-Glutamyl-L-cysteine + Glycine <=> ADP + Orthophosphate + Glutathione (R00497, EC 6.3.2.3). Catalysed by glutathione synthase: gshB (GFO_1741).
D-Glucose 1-phosphate <=> D-Glucose 6-phosphate (R08639, EC 5.4.2.2). Catalysed by phosphoglucomutase: GFO_1060.
Thiosulfate <=> Tetrathionate. 2 Thiosulfate + 2 Ferricytochrome c <=> Tetrathionate + 2 Ferrocytochrome c (R00029, EC 1.8.2.2). Catalysed by thiosulfate dehydrogenase: GFO_1284.
GDP-4-dehydro-6-deoxy-D-mannose <=> GDP-L-fucose. GDP-L-fucose + NADP+ <=> GDP-4-dehydro-6-deoxy-D-mannose + NADPH + H+ (R05692, EC 1.1.1.271). Catalysed by GDP-L-fucose synthase: wcaG (GFO_0556).
Hexadecanoic acid <=> Palmitoyl-CoA. ATP + Hexadecanoic acid + CoA <=> AMP + Palmitoyl-CoA + Diphosphate (R01280, EC 6.2.1.3). Catalysed by long-chain-fatty-acid---CoA ligase: fadD (GFO_1049).
D-Ribose 5-phosphate <=> 5-Phospho-alpha-D-ribose 1-diphosphate. ATP + D-Ribose 5-phosphate <=> AMP + 5-Phospho-alpha-D-ribose 1-diphosphate (R01049, EC 2.7.6.1). Catalysed by ribose-phosphate pyrophosphokinase: prs (GFO_3498).
Thiosulfate <=> Sulfate. Thiosulfate + 5 H2O + 8 Ferricytochrome c <=> 2 Sulfate + 8 Ferrocytochrome c + 10 H+ (R10151). Catalysed by S-sulfosulfanyl-L-cysteine sulfohydrolase: ushA (GFO_1276), GFO_1279.
2-Oxoadipate <=> Glutaryl-CoA. 2-Oxoadipate + CoA + NAD+ <=> Glutaryl-CoA + CO2 + NADH + H+ (R01933, EC 1.2.1.-). Catalysed by dihydrolipoyl dehydrogenase: lpd; 2-oxoglutarate dehydrogenase E2 component (dihydrolipoamide succinyltransferase): GFO_2250, sucB.
Malonyl-[acyl-carrier protein] + Hexadecanoyl-[acp] <=> 3-Oxostearoyl-[acp]. Hexadecanoyl-[acp] + Malonyl-[acyl-carrier protein] <=> 3-Oxostearoyl-[acp] + Acyl-carrier protein + CO2 (R07762, EC 2.3.1.179, 2.3.1.41). Catalysed by 3-oxoacyl-[acyl-carrier-protein] synthase I: GFO_1660; 3-oxoacyl-[acyl-carrier-protein] synthase II: fabF.
3-Oxostearoyl-[acp] <=> (3R)-3-Hydroxyoctadecanoyl-[acyl-carrier protein]. 3-Oxostearoyl-[acp] + NADPH + H+ <=> (3R)-3-Hydroxyoctadecanoyl-[acyl-carrier protein] + NADP+ (R07763, EC 1.1.1.100). Catalysed by 3-oxoacyl-[acyl-carrier protein] reductase: fabG, GFO_2886.
(3R)-3-Hydroxyoctadecanoyl-[acyl-carrier protein] <=> (2E)-Octadecenoyl-[acp]. (3R)-3-Hydroxyoctadecanoyl-[acyl-carrier protein] <=> (2E)-Octadecenoyl-[acp] + H2O (R07764, EC 2.3.1.-, 4.2.1.-). Catalysed by 3-hydroxyacyl-[acyl-carrier-protein] dehydratase: fabZ, GFO_1656.
(2E)-Octadecenoyl-[acp] <=> Octadecanoyl-[acyl-carrier protein]. (2E)-Octadecenoyl-[acp] + NADH + H+ <=> Octadecanoyl-[acyl-carrier protein] + NAD+ (R07765, EC 1.3.1.9). Catalysed by enoyl-[acyl-carrier protein] reductase I: fabI; enoyl-[acyl-carrier protein] reductase II: GFO_2224.
Retinol <=> Retinal. Retinol + NAD+ <=> Retinal + NADH + H+ (R02124, EC 1.1.1.1). Catalysed by S-(hydroxymethyl)glutathione dehydrogenase / alcohol dehydrogenase: GFO_1717; alcohol dehydrogenase, propanol-preferring: GFO_2086.
Links beta-Carotene and Zeaxanthin. beta-Carotene + 4 Reduced ferredoxin + 2 H+ + 2 Oxygen <=> Zeaxanthin + 4 Oxidized ferredoxin + 2 H2O (R09747, EC 1.14.15.24). Catalysed by beta-carotene 3-hydroxylase: crtZ.
CoA <=> Acyl-carrier protein. CoA + Apo-[acyl-carrier protein] <=> Adenosine 3',5'-bisphosphate + Acyl-carrier protein (R01625, EC 2.7.8.7, 2.7.8.-). Catalysed by holo-[acyl-carrier protein] synthase: GFO_1605; 4'-phosphopantetheinyl transferase: GFO_3066.
Acyl-carrier protein <=> Pantetheine 4'-phosphate. Acyl-carrier protein + H2O <=> Pantetheine 4'-phosphate + Apo-[acyl-carrier protein] (R01623, EC 3.1.4.14). Catalysed by acyl carrier protein phosphodiesterase: GFO_2057.
Hexadecanoyl-[acp] <=> Hexadecenoyl-[acyl-carrier protein]. Hexadecanoyl-[acp] + 2 Reduced ferredoxin + Oxygen + 2 H+ <=> Hexadecenoyl-[acyl-carrier protein] + 2 Oxidized ferredoxin + 2 H2O (R08161, EC 1.14.19.2). Catalysed by acyl-[acyl-carrier protein] desaturase: GFO_3404.
Acetoacetyl-CoA <=> Acetoacetate. Succinyl-CoA + Acetoacetate <=> Succinate + Acetoacetyl-CoA (R00410, EC 2.8.3.5). Catalysed by 3-oxoacid CoA-transferase subunit A: scoA (GFO_3240); 3-oxoacid CoA-transferase subunit B: scoB (GFO_3238).
Acetoacetyl-CoA <=> (S)-3-Hydroxybutanoyl-CoA. (S)-3-Hydroxybutanoyl-CoA + NADP+ <=> Acetoacetyl-CoA + NADPH + H+ (R01976, EC 1.1.1.157). Catalysed by 3-hydroxybutyryl-CoA dehydrogenase: GFO_0666.
3-Oxopropanoate <=> beta-Alanine. beta-Alanine + 2-Oxoglutarate <=> 3-Oxopropanoate + L-Glutamate (R00908, EC 2.6.1.19). Catalysed by 4-aminobutyrate aminotransferase / (S)-3-amino-2-methylpropionate transaminase / 5-aminovalerate transaminase: gabT.
Propanoyl-CoA <=> 2-Methylacetoacetyl-CoA. Propanoyl-CoA + Acetyl-CoA <=> CoA + 2-Methylacetoacetyl-CoA (R00927, EC 2.3.1.16). Catalysed by acetyl-CoA acyltransferase: fadA.
L-Glutamate <=> L-Glutamine. L-Glutamine + H2O <=> L-Glutamate + Ammonia (R00256, EC 3.5.1.2, 6.3.5.5). Catalysed by glutaminase: glsA (GFO_2730); carbamoyl-phosphate synthase large subunit: carB; carbamoyl-phosphate synthase small subunit: carA.
2-Oxoglutaramate <=> 2-Oxoglutarate. 2-Oxoglutaramate + H2O <=> 2-Oxoglutarate + Ammonia (R00269, EC 3.5.1.3). Catalysed by omega-amidase: GFO_3530.
L-Glutamate <=> D-Glutamate (R00260, EC 5.1.1.3). Catalysed by glutamate racemase: murI (GFO_0209).
